Cardiolipin Biosynthesis CL(18:4(6Z,9Z,12Z,15Z)/14:0/20:3(11Z,14Z,17Z)/14:0) (SMP0659496)

Organism: Rattus norvegicus
Category: Metabolite Pathway / Metabolic
Propagated by homology from SMP0218963

Description
Cardiolipin (CL) is an important component of the inner mitochondrial membrane where it constitutes about 20% of the total lipid composition. It is essential for the optimal function of numerous enzymes that are involved in mitochondrial energy metabolism (Wikipedia). Cardiolipin biosynthesis occurs mainly in the mitochondria, but there also exists an alternative synthesis route for CDP-diacylglycerol that takes place in the endoplasmic reticulum. This second route may supplement this pathway. All membrane-localized enzymes are coloured dark green in the image. First, dihydroxyacetone phosphate (or glycerone phosphate) from glycolysis is used by the cytosolic enzyme glycerol-3-phosphate dehydrogenase [NAD(+)] to synthesize sn-glycerol 3-phosphate. Second, the mitochondrial outer membrane enzyme glycerol-3-phosphate acyltransferase esterifies an acyl-group to the sn-1 position of sn-glycerol 3-phosphate to form 1-acyl-sn-glycerol 3-phosphate (lysophosphatidic acid or LPA). Third, the enzyme 1-acyl-sn-glycerol-3-phosphate acyltransferase converts LPA into phosphatidic acid (PA or 1,2-diacyl-sn-glycerol 3-phosphate) by esterifying an acyl-group to the sn-2 position of the glycerol backbone. PA is then transferred to the inner mitochondrial membrane to continue cardiolipin synthesis. Fourth, magnesium-dependent phosphatidate cytidylyltransferase catalyzes the conversion of PA into CDP-diacylglycerol. Fifth, CDP-diacylglycerol--glycerol-3-phosphate 3-phosphatidyltransferase synthesizes phosphatidylglycerophosphate (PGP). Sixth, phosphatidylglycerophosphatase and protein-tyrosine phosphatase dephosphorylates PGP to form phosphatidylglycerol (PG). Last, cardiolipin synthase catalyzes the synthesis of cardiolipin by transferring a phosphatidyl group from a second CDP-diacylglycerol to PG. It requires a divalent metal cation cofactor.

References
PMID 15057822, PMID 22673903, PMID 15489334, PMID 15632090